One subsystem of SRR9220613.asm1 (Gibbons-Lab/2021_microbiome_course_data), a genome-scale metabolic model of an organism or community that the file does not name: 5 reactions and 8 genes.
The model file names no subsystems; reactions are grouped by the subsystem or pathway that their identifiers have in BiGG, VMH, KEGG or MetaCyc, so a group may be only a fragment of its pathway.

reaction | equation | compartment | EC | gene rule | PMID
HPA permease | 3 Hydroxyphenylacetic acid C8H8O3 [periplasm] + H+ [periplasm] -> 3 Hydroxyphenylacetic acid C8H8O3 [cytosol] + H+ [cytosol] | several | - | k141_21_328 | -
HPA monooxygenase | 3 Hydroxyphenylacetic acid C8H8O3 + H+ + NADH + O2 -> 3-4-Dihydroxyphenylacetate + H2O + NAD+ | cytosol | 1.14.13.3, 1.14.14.9 | - | -
Aldehyde dehydrogenase  4 hydroxyphenylacetaldehyde  NAD | 4-Hydroxyphenylacetaldehyde + H2O + NAD+ <-> 4-Hydroxyphenylacetate + 2 H+ + NADH | cytosol | 1.2.1.53 | k141_16_313 or k141_21_128 | -
OPET decarboxylase | 5-Carboxy-2-oxohept-3-enedioate + H+ -> 2-Hydroxyhepta-2-4-dienedioate + CO2 | cytosol | - | k141_18_270 | -
Phenylacetic acid transport via outer membrane porin | Phenylacetic acid [extracellular space] <-> Phenylacetic acid [periplasm] | several | - | k141_12_27 or k141_18_84 or k141_21_356 or k141_39_487 | -

Subsystem: Aromatic Acid Breakdown